One subsystem of 1717.498 (emmamglass/Bacterial_Pathogens_GENRE_Database), a genome-scale metabolic model of Corynebacterium diphtheriae: 14 reactions and 7 genes.
The model file names no subsystems; reactions are grouped by the subsystem or pathway that their identifiers have in BiGG, VMH, KEGG or MetaCyc, so a group may be only a fragment of its pathway.
Identifiers like cbw:RR42_s3042 are KEGG genes, often of other species, which seem to stand in for this genome's matching genes.

1. 3-Hydroxyacyl-Coa Dehydrogenase (C16:0), EC 1.1.1.211, 1.1.1.35
   3-Oxopalmitoyl-CoA + NADH + H+ <=> (S)-3-Hydroxyhexadecanoyl-CoA + NAD  (cytosol)
   Genes: cbw:RR42_s3042

2. Enoyl-Coa Hydratase (C16:0), EC 4.2.1.17, 4.2.1.74
   (S)-3-Hydroxyhexadecanoyl-CoA <=> (2E)-Hexadecenoyl-CoA + H2O  (cytosol)
   Genes: cdz:CD31A_0823 or dex:HWD60_13890 or cdp:CD241_0797

3. 3-Hydroxyacyl-Coa Dehydrogenase (C8:0), EC 1.1.1.211, 1.1.1.35
   3-Oxooctanoyl-CoA + NADH + H+ <=> (S)-Hydroxyoctanoyl-CoA + NAD  (cytosol)
   Genes: cbw:RR42_s3042

4. Enoyl-Coa Hydratase (C8:0), EC 4.2.1.17, 4.2.1.74
   (S)-Hydroxyoctanoyl-CoA <=> (2E)-Octenoyl-CoA + H2O  (cytosol)
   Genes: cdz:CD31A_0823 or dex:HWD60_13890 or cdp:CD241_0797

5. 3-Hydroxyacyl-Coa Dehydrogenase (C10:0), EC 1.1.1.211, 1.1.1.35
   3-Oxodecanoyl-CoA + NADH + H+ <=> (S)-Hydroxydecanoyl-CoA + NAD  (cytosol)
   Genes: cbw:RR42_s3042

6. Enoyl-Coa Hydratase (C10:0), EC 4.2.1.17, 4.2.1.74
   (S)-Hydroxydecanoyl-CoA <=> (2E)-Decenoyl-CoA + H2O  (cytosol)
   Genes: cdz:CD31A_0823 or dex:HWD60_13890 or cdp:CD241_0797

7. 3-Hydroxyacyl-Coa Dehydrogenase (C12:0), EC 1.1.1.211, 1.1.1.35
   3-Oxododecanoyl-CoA + NADH + H+ <=> (S)-3-Hydroxydodecanoyl-CoA + NAD  (cytosol)
   Genes: cbw:RR42_s3042

8. Enoyl-Coa Hydratase (C12:0), EC 4.2.1.17, 4.2.1.74
   (S)-3-Hydroxydodecanoyl-CoA <=> (2E)-Dodecenoyl-CoA + H2O  (cytosol)
   Genes: cdz:CD31A_0823 or dex:HWD60_13890 or cdp:CD241_0797

9. 3-Hydroxyacyl-Coa Dehydrogenase (C14:0), EC 1.1.1.211, 1.1.1.35
   3-Oxotetradecanoyl-CoA + NADH + H+ <=> (S)-3-Hydroxytetradecanoyl-CoA + NAD  (cytosol)
   Genes: cbw:RR42_s3042

10. Enoyl-Coa Hydratase (C14:0), EC 4.2.1.17, 4.2.1.74
   (S)-3-Hydroxytetradecanoyl-CoA <=> (2E)-Tetradecenoyl-CoA + H2O  (cytosol)
   Genes: cdz:CD31A_0823 or dex:HWD60_13890 or cdp:CD241_0797

11. Acetyl-Coa C-Acyltransferase, Putative / 3-Ketoacyl-Coa Thiolase, Putative, EC 2.3.1.16, 2.3.1.9
   Butyryl-CoA + Acetyl-CoA <=> CoA + 3-Oxohexanoyl-CoA  (cytosol)
   Genes: coa:DR71_926 or cdh:CDB402_1986 or clw:CLAC_11660

12. 3-Hydroxyacyl-Coa Dehydrogenase (C6:0), EC 1.1.1.211, 1.1.1.35
   3-Oxohexanoyl-CoA + NADH + H+ <=> (S)-Hydroxyhexanoyl-CoA + NAD  (cytosol)
   Genes: cbw:RR42_s3042

13. Enoyl-Coa Hydratase (C6:0), EC 4.2.1.-, 4.2.1.17, 4.2.1.74
   (S)-Hydroxyhexanoyl-CoA <=> (2E)-Hexenoyl-CoA + H2O  (cytosol)
   Genes: cdz:CD31A_0823 or dex:HWD60_13890 or cdp:CD241_0797

14. (3S)-3-Hydroxyacyl-CoA hydro-lyase, EC 4.2.1.-, 4.2.1.134, 4.2.1.17
   (S)-3-Hydroxyacyl-CoA <=> trans-2-Enoyl-CoA + H2O  (cytosol)
   Genes: dex:HWD60_13890

Genes: cbw:RR42_s3042, coa:DR71_926, cdh:CDB402_1986, clw:CLAC_11660, cdz:CD31A_0823, dex:HWD60_13890, cdp:CD241_0797

Subsystem: Fatty acid elongation